. (ModelSEED/MicrobiomeNotebooks): Reactions with no subsystem (part 1 of 2)
Organism: Bifidobacterium pseudocatenulatum DSM 20438 = JCM 1200 = LMG 10505
233 reactions and 185 genes.

1. FACOAL160(ISO), EC 6.2.1.3
   ATP + CoA + fa6 -> PPi + AMP + fa6coa  (cytosol)
   Genes: HGADJN_04245 or HGADJN_04565 or HGADJN_05205 or HGADJN_08000

2. isohexadecanoyl-glycerol-3-phosphate O-acyltransferase, EC 2.3.1.15
   Glycerol-3-phosphate + fa6coa -> CoA + 1-isohexadecanoyl-sn-glycerol 3-phosphate  (cytosol)
   Genes: HGADJN_00970

3. aminopeptidase, EC 3.4.13.18
   H2O + gly-asp-L <-> Glycine + L-Aspartate  (cytosol)
   Genes: HGADJN_02540 or HGADJN_07370 or HGADJN_06960 or HGADJN_06960

4. Gly-Phe aminopeptidase, EC 3.4.11.2
   H2O + Gly-Phe <-> Glycine + L-Phenylalanine  (cytosol)
   Genes: HGADJN_02540 or HGADJN_07370 or HGADJN_06960 or HGADJN_06960

5. aminopeptidase, EC 3.4.13.18
   H2O + L-alanylglycine <-> Glycine + L-Alanine  (cytosol)
   Genes: HGADJN_02540 or HGADJN_07370 or HGADJN_06960 or HGADJN_06960

6. Gly-Try aminopeptidase, EC 3.4.11.2
   H2O + Gly-Tyr <-> Glycine + L-Tyrosine  (cytosol)
   Genes: HGADJN_02540 or HGADJN_07370 or HGADJN_06960 or HGADJN_06960

7. aminopeptidase, EC 3.4.13.18
   H2O + Gly-Gln <-> Glycine + L-Glutamine  (cytosol)
   Genes: HGADJN_02540 or HGADJN_07370 or HGADJN_06960 or HGADJN_06960

8. Gly-Cys aminopeptidase, EC 3.4.11.2
   H2O + Gly-Cys <-> Glycine + L-Cysteine  (cytosol)
   Genes: HGADJN_02540 or HGADJN_07370 or HGADJN_06960 or HGADJN_06960

9. methionyl aminopeptidase
   H2O + gly-glu-L <-> L-Glutamate + Glycine  (cytosol)
   Genes: HGADJN_02540 or HGADJN_07370 or HGADJN_06960 or HGADJN_06960

10. 10-Formyltetrahydrofolate:L-glutamate ligase (ADP-forming), EC 6.3.2.12, 6.3.2.17
   ATP + L-Glutamate + 10-Formyltetrahydrofolate -> ADP + Phosphate + H+ + 10-Formyl-THF-L-glutamate  (cytosol)
   Genes: HGADJN_06470 and HGADJN_06470

11. Protein synthesis (B. subtilis)
   0.760143 L-Alanine + 27.7021 H2O + 35.617 ATP + 0.437749 L-Arginine + 0.356744 L-Asparagine + 0.356744 L-Aspartate + 0.135503 L-Cysteine + 0.38947 L-Glutamine + 0.38947 L-Glutamate + 0.9066 Glycine + 0.140237 L-Histidine + 0.429905 L-Isoleucine + 0.666697 L-Leucine + 0.507799 L-Lysine + 0.227461 L-Methionine + 0.274117 L-Phenylalanine + 0.327128 L-Proline + 0.319284 L-Serine + 0.375405 L-Threonine + 0.0841142 L-Tryptophan + 0.204066 L-Tyrosine + 0.626262 L-Valine -> Protein + 35.617 ADP + 35.617 Phosphate + 35.617 H+  (cytosol)
   Genes: HGADJN_01145 and HGADJN_01795 and HGADJN_08245 and HGADJN_01270 and HGADJN_03095 and HGADJN_01725 and HGADJN_08250 and HGADJN_01815 and HGADJN_01750 and HGADJN_02455 and HGADJN_08240 and HGADJN_03015 and HGADJN_05195 and HGADJN_03020 and HGADJN_06410 and HGADJN_01720 and HGADJN_01855 and HGADJN_08045 and HGADJN_01495 and HGADJN_04095 and HGADJN_04660 and HGADJN_01375 and HGADJN_00920 and HGADJN_01780 and HGADJN_01740 and HGADJN_03280 and HGADJN_08200 and HGADJN_08710 and HGADJN_01755 and HGADJN_01730 and HGADJN_01490 and HGADJN_01265 and HGADJN_01775 and HGADJN_01670 and HGADJN_01110 and HGADJN_04335 and HGADJN_01765 and HGADJN_01840 and HGADJN_01770 and HGADJN_00105 and HGADJN_05435 and HGADJN_01785 and HGADJN_02050 and HGADJN_01800 and HGADJN_01745 and HGADJN_01810 and HGADJN_08345 and HGADJN_01310 and HGADJN_02240 and HGADJN_01095 and HGADJN_03275 and HGADJN_06415 and HGADJN_01715 and HGADJN_01790 and HGADJN_04120 and HGADJN_09395 and HGADJN_05440 and HGADJN_01960 and HGADJN_01845 and HGADJN_05095 and HGADJN_08355 and HGADJN_01805 and HGADJN_07025 and HGADJN_01560 and HGADJN_01065 and HGADJN_01305 and HGADJN_01675 and HGADJN_05370 and HGADJN_01760 and HGADJN_01735 and HGADJN_04370 and HGADJN_01225 and HGADJN_01835 and HGADJN_08340

12. GramNegativeBiomass
   0.0332 DNA + 0.6256 Protein + 0.2202 mRNA + 0.00548423 CoM + 0.00548423 5-O-({[(2S)-1-{[(1S)-1-carboxylato-4-{[(1S)-1-carboxylato-4-{[(1S)-1,3-dicarboxylatopropyl]amino}-4-oxobutyl]amino}-4-oxobutyl]amino}-1-oxopropan-2-yl]oxy}phosphinato)-1-deoxy-1-(8-hydroxy-2,4-dioxo-2H-pyrimido[4,5-b]quinolin-3-id-10(4H)-yl)-D-ribitol + 0.00548423 Calomide + 0.00548423 HTP + 0.00548423 Tetrahydrofolate + 0.00548423 Acetyl-CoA + 0.00548423 CoA + 0.00548423 NAD + 0.00548423 NADH + 0.00548423 NADP + 0.00548423 NADPH + 0.00548423 Succinyl-CoA + 0.00548423 methanofuran b + 0.00548423 Putrescine + 0.00548423 Spermidine + 0.00548423 ACP + 0.0106068 2,3-bis-O-geranylgeranyl-sn-glycero-1-phosphoethanolamine + 0.0106068 (2S)-2,3-bis{[(3R,7R,11R)-3,7,11,15-tetramethylhexadecyl]oxy}propyl (1S,2R,3S,4S,5R,6R)-2,3,4,6-tetrahydroxy-5-(phosphonatooxy)cyclohexyl phosphate + 0.0106068 2,3-O-diphytanyl-sn-glycero-1-phospho-myo-inositol + 0.0106068 2,3-O-phytanyl-sn-glycero-1-phosphoethanolamine + 0.0106068 (2S,8S,12E,16E,20E)-2-azaniumyl-13,17,21,25-tetramethyl-5-oxido-8-{[(2E,6E,10E)-3,7,11,15-tetramethylhexadeca-2,6,10,14-tetraen-1-yl]oxy}-4,6,10-trioxa-5-phosphahexacosa-12,16,20,24-tetraen-1-oate 5-oxide + 0.0106068 (2S,8S,13R,17R,21R)-2-azaniumyl-13,17,21,25-tetramethyl-5-oxido-8-{[(3R,7R,11R)-3,7,11,15-tetramethylhexadecyl]oxy}-4,6,10-trioxa-5-phosphahexacosan-1-oate 5-oxide + 0.00432681 UDP-glucose + 0.00432681 UDP-galactose + 0.00432681 UDP-N-acetyl-D-galactosamine + 0.00432681 UDPglucuronate + 40 ATP + 40 H2O -> 0.00548423 Dimethylbenzimidazole + 0.00548423 Cobinamide + 39.9945 ADP + 0.00548423 apo-ACP + 39.9945 Phosphate + 40 H+ + Biomass  (cytosol)

13. methionyl aminopeptidase
   H2O + ala-L-glu-L <-> L-Glutamate + L-Alanine  (cytosol)
   Genes: HGADJN_02540 or HGADJN_07370 or HGADJN_06960 or HGADJN_06960

14. methionyl aminopeptidase
   H2O + ala-L-Thr-L <-> L-Alanine + L-Threonine  (cytosol)
   Genes: HGADJN_02540 or HGADJN_07370 or HGADJN_06960 or HGADJN_06960

15. aminopeptidase, EC 3.4.13.18
   H2O + Ala-Gln <-> L-Alanine + L-Glutamine  (cytosol)
   Genes: HGADJN_07370

16. aminopeptidase, EC 3.4.13.18
   H2O + ala-L-asp-L <-> L-Alanine + L-Aspartate  (cytosol)
   Genes: HGADJN_02540 or HGADJN_07370 or HGADJN_06960 or HGADJN_06960

17. aminopeptidase, EC 3.4.13.18
   H2O + Ala-His <-> L-Alanine + L-Histidine  (cytosol)
   Genes: HGADJN_02540 or HGADJN_07370 or HGADJN_06960 or HGADJN_06960

18. methionyl aminopeptidase
   H2O + H+ + met-L-ala-L <-> L-Alanine + L-Methionine  (cytosol)
   Genes: HGADJN_02540 or HGADJN_07370 or HGADJN_06960 or HGADJN_06960

19. aminopeptidase, EC 3.4.13.18
   H2O + Gly-Met <-> Glycine + L-Methionine  (cytosol)
   Genes: HGADJN_02540 or HGADJN_07370 or HGADJN_06960 or HGADJN_06960

20. Gly-Leu aminopeptidase, EC 3.4.11.2
   H2O + Gly-Leu <-> Glycine + L-Leucine  (cytosol)
   Genes: HGADJN_02540 or HGADJN_07370 or HGADJN_06960 or HGADJN_06960

21. methionyl aminopeptidase
   H2O + gly-asn-L <-> Glycine + L-Asparagine  (cytosol)
   Genes: HGADJN_02540 or HGADJN_07370 or HGADJN_06960 or HGADJN_06960

22. para-aminobenzoate synthetase component II
   L-Glutamine + Chorismate -> Pyruvate + L-Glutamate + H+ + ABEE  (cytosol)

23. UTP:pyruvate 2-O-phosphotransferase, EC 2.7.1.40
   Pyruvate + UTP -> UDP + Phosphoenolpyruvate + H+  (cytosol)
   Genes: HGADJN_03915

24. CTP:pyruvate 2-O-phosphotransferase, EC 2.7.1.40
   Pyruvate + CTP -> Phosphoenolpyruvate + H+ + CDP  (cytosol)
   Genes: HGADJN_03915

25. O-Succinyl-L-homoserine succinate-lyase (adding cysteine), EC 2.5.1.48
   Succinate + H+ + Cystathionine <-> L-Cysteine + O-Succinyl-L-homoserine  (cytosol)
   Genes: HGADJN_02715

26. 7-mercaptoheptanoate synthase
   7-oxoheptanoic acid + NADH + H+ + L-Cysteine -> 7-mercaptoheptanoic acid + NAD + L-Serine  (cytosol)

27. L-Serine hydro-lyase (adding homocysteine), EC 4.2.1.22
   L-Serine + Homocysteine <-> H2O + Cystathionine  (cytosol)
   Genes: HGADJN_02710

28. Cystathionine L-homocysteine-lyase (deaminating), EC 4.4.1.8
   H2O + Cystathionine -> NH3 + Pyruvate + Homocysteine  (cytosol)
   Genes: HGADJN_03660 or HGADJN_06975

29. Glycerophosphodiester phosphodiesterase (Glycerophosphoserine), EC 3.1.4.46
   H2O + Glycerophosphoserine <-> L-Serine + H+ + Glycerol-3-phosphate  (cytosol)
   Genes: HGADJN_00655

30. 5-methyltetrahydropteroyltri-l-glutamate synthesis
   NADH + L-Serine + H+ + Tetrahydropteroyltri-L-glutamate -> H2O + NAD + Glycine + 5-Methyltetrahydropteroyltri-L-glutamate  (cytosol)

31. isopentadecanoyl-CDPdiacylglycerol:sn-glycerol-3-phosphate 3-phosphatidyltransferase, EC 2.7.8.5
   Glycerol-3-phosphate + CDP-1,2-diisopentadecanoylglycerol <-> CMP + Diisopentadecanoylphosphatidylglycerophosphate  (cytosol)
   Genes: HGADJN_05115 or HGADJN_06200

32. anteisopentadecanoyl-glycerol-3-phosphate O-acyltransferase, EC 2.3.1.15
   Glycerol-3-phosphate + fa4coa -> CoA + 1-anteisopentadecanoyl-sn-glycerol 3-phosphate  (cytosol)
   Genes: HGADJN_00970

33. isoheptadecanoyl-glycerol-3-phosphate O-acyltransferase, EC 2.3.1.15
   Glycerol-3-phosphate + fa11coa -> CoA + 1-isoheptadecanoyl-sn-glycerol 3-phosphate  (cytosol)
   Genes: HGADJN_00970

34. Lysophospholipase L2 (2-acylglycerophosphotidate, n-C12:0), EC 3.1.1.5
   H2O + 2-dodecanoyl-sn-glycerol 3-phosphate <-> 2 H+ + Glycerol-3-phosphate + ddca  (cytosol)
   Genes: HGADJN_00210

35. Lysophospholipase L1 (2-acylglycerophosphotidate, n-C12:0) (periplasm), EC 3.1.1.5
   H2O + 1-dodecanoyl-sn-glycerol 3-phosphate <-> H+ + Glycerol-3-phosphate + ddca  (cytosol)
   Genes: HGADJN_00210

36. Lysophospholipase L2 (2-acylglycerophosphotidate, n-C18:1), EC 3.1.1.5
   H2O + 2-octadec-11-enoyl-sn-glycerol 3-phosphate <-> 2 H+ + Glycerol-3-phosphate + octadecenoate  (cytosol)
   Genes: HGADJN_00210

37. Lysophospholipase L1 (2-acylglycerophosphotidate, n-C18:1) (periplasm), EC 3.1.1.5
   H2O + 1-octadec-11-enoyl-sn-glycerol 3-phosphate <-> 2 H+ + Glycerol-3-phosphate + octadecenoate  (cytosol)
   Genes: HGADJN_00210

38. anteisopentadecanoyl-CDPdiacylglycerol:sn-glycerol-3-phosphate 3-phosphatidyltransferase, EC 2.7.8.5
   Glycerol-3-phosphate + CDP-1,2-dianteisopentadecanoylglycerol <-> CMP + Dianteisopentadecanoylphosphatidylglycerophosphate  (cytosol)
   Genes: HGADJN_05115 or HGADJN_06200

39. Lysophospholipase L1 (2-acylglycerophosphotidate, n-C16:0) (periplasm), EC 3.1.1.5
   H2O + 1-hexadecanoyl-sn-glycerol 3-phosphate <-> 2 H+ + Glycerol-3-phosphate + Palmitate  (cytosol)
   Genes: HGADJN_00210

40. glycerol-3-phosphate acyltransferase (C18:0), EC 2.3.1.15
   H+ + Glycerol-3-phosphate + Octadecanoyl-ACP -> ACP + 1-octadecanoyl-sn-glycerol 3-phosphate  (cytosol)
   Genes: HGADJN_00970

41. Lysophospholipase L1 (2-acylglycerophosphotidate, n-C18:0) (periplasm), EC 3.1.1.5
   H2O + 1-octadecanoyl-sn-glycerol 3-phosphate <-> H+ + Glycerol-3-phosphate + ocdca  (cytosol)
   Genes: HGADJN_00210

42. Phosphatidylglycerol synthase (n-C16:0), EC 2.7.8.5
   Glycerol-3-phosphate + CDP-1,2-dihexadecanoylglycerol <-> CMP + Phosphatidylglycerophosphate dihexadecanoyl  (cytosol)
   Genes: HGADJN_05115 or HGADJN_06200

43. Phosphatidylglycerol synthase (n-C18:1), EC 2.7.8.5
   Glycerol-3-phosphate + CDP-1,2-dioctadec-11-enoylglycerol <-> CMP + Phosphatidylglycerophosphate dioctadec-11-enoyl  (cytosol)
   Genes: HGADJN_05115 or HGADJN_06200

44. Lysophospholipase L2 (2-acylglycerophosphotidate, n-C18:0), EC 3.1.1.5
   H2O + 2-octadecanoyl-sn-glycerol 3-phosphate <-> 2 H+ + Glycerol-3-phosphate + ocdca  (cytosol)
   Genes: HGADJN_00210

45. isopentadecanoyl-glycerol-3-phosphate O-acyltransferase, EC 2.3.1.15
   Glycerol-3-phosphate + fa3coa -> CoA + 1-isopentadecanoyl-sn-glycerol 3-phosphate  (cytosol)
   Genes: HGADJN_00970

46. isohexadecanoyl-CDPdiacylglycerol:sn-glycerol-3-phosphate 3-phosphatidyltransferase, EC 2.7.8.5
   Glycerol-3-phosphate + CDP-1,2-diisohexadecanoylglycerol <-> CMP + Diisohexadecanoylphosphatidylglycerophosphate  (cytosol)
   Genes: HGADJN_05115 or HGADJN_06200

47. Lysophospholipase L2 (2-acylglycerophosphotidate, n-C16:1), EC 3.1.1.5
   H2O + 2-hexadec-9-enoyl-sn-glycerol 3-phosphate <-> 2 H+ + Glycerol-3-phosphate + hexadecenoate  (cytosol)
   Genes: HGADJN_00210

48. glycerol-3-phosphate acyltransferase (C12:0), EC 2.3.1.15
   Glycerol-3-phosphate + Dodecanoyl-ACP -> ACP + 1-dodecanoyl-sn-glycerol 3-phosphate  (cytosol)
   Genes: HGADJN_00970

49. Phosphatidylglycerol synthase (n-C18:0), EC 2.7.8.5
   Glycerol-3-phosphate + CDP-1,2-dioctadecanoylglycerol <-> CMP + Phosphatidylglycerophosphate dioctadecanoyl  (cytosol)
   Genes: HGADJN_05115 or HGADJN_06200

50. Lysophospholipase L2 (2-acylglycerophosphotidate, n-C16:0), EC 3.1.1.5
   H2O + 2-hexadecanoyl-sn-glycerol 3-phosphate <-> 2 H+ + Glycerol-3-phosphate + Palmitate  (cytosol)
   Genes: HGADJN_00210

51. glycerol-3-phosphate acyltransferase (C14:0), EC 2.3.1.15
   Glycerol-3-phosphate + Myristoyl-ACP -> ACP + 1-tetradecanoyl-sn-glycerol 3-phosphate  (cytosol)
   Genes: HGADJN_00970

52. 1-tetradecanoyl-sn-glycerol 3-phosphate O-acyltransferase (n-C14:0), EC 2.3.1.51
   H+ + Myristoyl-ACP + 1-tetradecanoyl-sn-glycerol 3-phosphate -> ACP + 1,2-ditetradecanoyl-sn-glycerol 3-phosphate  (cytosol)
   Genes: HGADJN_00965 or HGADJN_06145

53. CDP-diacylglycerol synthetase (n-C14:0), EC 2.7.7.41
   CTP + 1,2-ditetradecanoyl-sn-glycerol 3-phosphate -> PPi + H+ + CDP-1,2-ditetradecanoylglycerol  (cytosol)
   Genes: HGADJN_05170

54. Phosphatidylglycerol synthase (n-C14:0), EC 2.7.8.5
   Glycerol-3-phosphate + CDP-1,2-ditetradecanoylglycerol <-> CMP + Phosphatidylglycerophosphate ditetradecanoyl  (cytosol)
   Genes: HGADJN_05115 or HGADJN_06200

55. Lysophospholipase L1 (2-acylglycerophosphotidate, n-C14:0) (periplasm), EC 3.1.1.5
   H2O + 1-tetradecanoyl-sn-glycerol 3-phosphate <-> H+ + Glycerol-3-phosphate + Myristic acid  (cytosol)
   Genes: HGADJN_00210

56. isotetradecanoyl-glycerol-3-phosphate O-acyltransferase, EC 2.3.1.15
   Glycerol-3-phosphate + fa1coa -> CoA + 1-isotetradecanoyl-sn-glycerol 3-phosphate  (cytosol)
   Genes: HGADJN_00970

57. myristoyl-glycerol-3-phosphate O-acyltransferase, EC 2.3.1.15
   Glycerol-3-phosphate + Myristoyl-CoA -> CoA + 1-tetradecanoyl-sn-glycerol 3-phosphate  (cytosol)
   Genes: HGADJN_00970

58. glycerol-3-phosphate acyltransferase (C18:1), EC 2.3.1.15
   2 H+ + Glycerol-3-phosphate + Octadecenoyl-ACP -> ACP + 1-octadec-11-enoyl-sn-glycerol 3-phosphate  (cytosol)
   Genes: HGADJN_00970

59. 1-octadec-7-enoyl-sn-glycerol 3-phosphate O-acyltransferase (n-C18:1), EC 2.3.1.51
   H+ + Octadecenoyl-ACP + 1-octadec-11-enoyl-sn-glycerol 3-phosphate -> ACP + 1,2-dioctadec-11-enoyl-sn-glycerol 3-phosphate  (cytosol)
   Genes: HGADJN_00965 or HGADJN_06145

60. diacylglycerol kinase (n-C18:1), EC 2.7.1.107
   ATP + 1,2-Diacyl-sn-glycerol dioctadec-11-enoyl <-> ADP + 1,2-dioctadec-11-enoyl-sn-glycerol 3-phosphate  (cytosol)
   Genes: HGADJN_00720 or HGADJN_01955 or HGADJN_02130

61. CDP-diacylglycerol synthetase (n-C18:1), EC 2.7.7.41
   CTP + 1,2-dioctadec-11-enoyl-sn-glycerol 3-phosphate -> PPi + H+ + CDP-1,2-dioctadec-11-enoylglycerol  (cytosol)
   Genes: HGADJN_05170

62. Phosphatidylglycerol synthase (n-C14:1), EC 2.7.8.5
   Glycerol-3-phosphate + CDP-1,2-ditetradec-7-enoylglycerol <-> CMP + Phosphatidylglycerophosphate ditetradec-7-enoyl  (cytosol)
   Genes: HGADJN_05115 or HGADJN_06200

63. Lysophospholipase L2 (2-acylglycerophosphotidate, n-C14:0), EC 3.1.1.5
   H2O + 2-tetradecanoyl-sn-glycerol 3-phosphate <-> 2 H+ + Glycerol-3-phosphate + Myristic acid  (cytosol)
   Genes: HGADJN_00210

64. glycerol-3-phosphate acyltransferase (C14:1), EC 2.3.1.15
   2 H+ + Glycerol-3-phosphate + Tetradecenoyl-ACP -> ACP + 1-tetradec-7-enoyl-sn-glycerol 3-phosphate  (cytosol)
   Genes: HGADJN_00970

65. Lysophospholipase L1 (2-acylglycerophosphotidate, n-C14:1) (periplasm), EC 3.1.1.5
   H2O + 1-tetradec-7-enoyl-sn-glycerol 3-phosphate -> 2 H+ + Glycerol-3-phosphate + tetradecenoate  (cytosol)
   Genes: HGADJN_00210

66. anteisoheptadecanoyl-glycerol-3-phosphate O-acyltransferase, EC 2.3.1.15
   Glycerol-3-phosphate + fa12coa -> CoA + 1-anteisoheptadecanoyl-sn-glycerol 3-phosphate  (cytosol)
   Genes: HGADJN_00970

67. glycerol-3-phosphate: acyl-coa acyltransferase (16:0), EC 2.3.1.15
   H+ + Glycerol-3-phosphate + Palmitoyl-CoA -> CoA + 1-hexadecanoyl-sn-glycerol 3-phosphate  (cytosol)
   Genes: HGADJN_00970

68. anteisoheptadecanoyl-CDPdiacylglycerol:sn-glycerol-3-phosphate 3-phosphatidyltransferase, EC 2.7.8.5
   Glycerol-3-phosphate + CDP-1,2-dianteisoheptadecanoylglycerol <-> CMP + Dianteisoheptadecanoylphosphatidylglycerophosphate  (cytosol)
   Genes: HGADJN_05115 or HGADJN_06200

69. glycerol-3-phosphate acyltransferase (C16:1), EC 2.3.1.15
   2 H+ + Glycerol-3-phosphate + Hexadecenoyl-ACP -> ACP + 1-hexadec-9-enoyl-sn-glycerol 3-phosphate  (cytosol)
   Genes: HGADJN_00970

70. Lysophospholipase L1 (2-acylglycerophosphotidate, n-C16:1) (periplasm), EC 3.1.1.5
   H2O + 1-hexadec-9-enoyl-sn-glycerol 3-phosphate <-> 2 H+ + Glycerol-3-phosphate + hexadecenoate  (cytosol)
   Genes: HGADJN_00210

71. isoheptadecanoyl-CDPdiacylglycerol:sn-glycerol-3-phosphate 3-phosphatidyltransferase, EC 2.7.8.5
   Glycerol-3-phosphate + CDP-1,2-diisoheptadecanoylglycerol <-> CMP + Diisoheptadecanoylphosphatidylglycerophosphate  (cytosol)
   Genes: HGADJN_05115 or HGADJN_06200

72. glycerol-3-phosphate acyltransferase (C16:0), EC 2.3.1.15
   2 H+ + Glycerol-3-phosphate + Palmitoyl-ACP -> ACP + 1-hexadecanoyl-sn-glycerol 3-phosphate  (cytosol)
   Genes: HGADJN_00970

73. isotetradecanoyl-CDPdiacylglycerol:sn-glycerol-3-phosphate 3-phosphatidyltransferase, EC 2.7.8.5
   Glycerol-3-phosphate + CDP-1,2-diisotetradecanoylglycerol <-> CMP + Diisotetradecanoylphosphatidylglycerophosphate  (cytosol)
   Genes: HGADJN_05115 or HGADJN_06200

74. Phosphatidylglycerol synthase (n-C12:0), EC 2.7.8.5
   Glycerol-3-phosphate + CDP-1,2-didodecanoylglycerol <-> CMP + Phosphatidylglycerophosphate didodecanoyl  (cytosol)
   Genes: HGADJN_05115 or HGADJN_06200

75. Phosphatidylglycerol synthase (n-C16:1), EC 2.7.8.5
   Glycerol-3-phosphate + CDP-1,2-dihexadec-9-enoylglycerol <-> CMP + Phosphatidylglycerophosphate dihexadec-9-enoyl  (cytosol)
   Genes: HGADJN_05115 or HGADJN_06200

76. Lysophospholipase L1 (2-acylglycerophosphoethanolamine, n-C16:1) (periplasm), EC 3.1.1.5
   H2O + 1-Acyl-sn-glycero-3-phosphoethanolamine hexadec-9-enoyl <-> H+ + Glycerophosphoethanolamine + hexadecenoate  (cytosol)
   Genes: HGADJN_00210

77. Lysophospholipase L2 (2-acylglycerophosphoethanolamine, n-C12:0), EC 3.1.1.5
   H2O + 2-Acyl-sn-glycero-3-phosphoethanolamine dodecanoyl <-> H+ + Glycerophosphoethanolamine + ddca  (cytosol)
   Genes: HGADJN_00210

78. Lysophospholipase L1 (2-acylglycerophosphoethanolamine, n-C18:1) (periplasm), EC 3.1.1.5
   H2O + L-2-Lysophosphatidylethanolamine <-> H+ + Glycerophosphoethanolamine + octadecenoate  (cytosol)
   Genes: HGADJN_00210

79. Lysophospholipase L2 (2-acylglycerophosphoethanolamine, n-C16:0), EC 3.1.1.5
   H2O + 2-Acyl-sn-glycero-3-phosphoethanolamine (n-C16:0) <-> H+ + Palmitate + Glycerophosphoethanolamine  (cytosol)
   Genes: HGADJN_00210

80. Lysophospholipase L1 (2-acylglycerophosphoglycerol, n-C16:0) (periplasm), EC 3.1.1.5
   H2O + 1-Acyl-sn-glycero-3-phosphoglycerol hexadecanoyl <-> H+ + Palmitate + Glycerophosphoglycerol  (cytosol)
   Genes: HGADJN_00210

81. Lysophospholipase L2 (2-acylglycerophosphoglycerol, n-C16:0), EC 3.1.1.5
   H2O + 2-Acyl-sn-glycero-3-phosphoglycerol hexadecanoyl <-> H+ + Palmitate + Glycerophosphoglycerol  (cytosol)
   Genes: HGADJN_00210

82. Lysophospholipase L1 (2-acylglycerophosphoethanolamine, n-C16:0) (periplasm), EC 3.1.1.5
   H2O + 1-Acyl-sn-glycero-3-phosphoethanolamine hexadecanoyl <-> H+ + Palmitate + Glycerophosphoethanolamine  (cytosol)
   Genes: HGADJN_00210

83. Lysophospholipase L2 (2-acylglycerophosphoethanolamine, n-C18:1), EC 3.1.1.5
   H2O + 2-Acyl-sn-glycero-3-phosphoethanolamine octadec-11-enoyl <-> H+ + Glycerophosphoethanolamine + octadecenoate  (cytosol)
   Genes: HGADJN_00210

84. Lysophospholipase L2 (2-acylglycerophosphoethanolamine, n-C14:0), EC 3.1.1.5
   H2O + 2-Acyl-sn-glycero-3-phosphoethanolamine tetradecanoyl <-> H+ + Glycerophosphoethanolamine + Myristic acid  (cytosol)
   Genes: HGADJN_00210

85. Lysophospholipase L2 (2-acylglycerophosphoethanolamine, n-C18:0), EC 3.1.1.5
   H2O + 2-Acyl-sn-glycero-3-phosphoethanolamine (n-C18:0) <-> H+ + Glycerophosphoethanolamine + ocdca  (cytosol)
   Genes: HGADJN_00210

86. Lysophospholipase L1 (2-acylglycerophosphoethanolamine, n-C14:0) (periplasm), EC 3.1.1.5
   H2O + 1-Acyl-sn-glycero-3-phosphoethanolamine tetradecanoyl <-> H+ + Glycerophosphoethanolamine + Myristic acid  (cytosol)
   Genes: HGADJN_00210

87. Lysophospholipase L1 (2-acylglycerophosphoethanolamine, n-C12:0) (periplasm), EC 3.1.1.5
   H2O + 1-Acyl-sn-glycero-3-phosphoethanolamine dodecanoyl <-> H+ + Glycerophosphoethanolamine + ddca  (cytosol)
   Genes: HGADJN_00210

88. Lysophospholipase L1 (2-acylglycerophosphoethanolamine, n-C14:1) (periplasm), EC 3.1.1.5
   H2O + 1-Acyl-sn-glycero-3-phosphoethanolamine tetradec-7-enoyl <-> H+ + Glycerophosphoethanolamine + tetradecenoate  (cytosol)
   Genes: HGADJN_00210

89. Lysophospholipase L2 (2-acylglycerophosphoethanolamine, n-C16:1), EC 3.1.1.5
   H2O + 2-Acyl-sn-glycero-3-phosphoethanolamine hexadec-9-enoyl <-> H+ + Glycerophosphoethanolamine + hexadecenoate  (cytosol)
   Genes: HGADJN_00210

90. Lysophospholipase L1 (2-acylglycerophosphoglycerol, n-C16:1) (periplasm), EC 3.1.1.5
   H2O + 1-Acyl-sn-glycero-3-phosphoglycerol hexadec-9-enoyl <-> H+ + Glycerophosphoglycerol + hexadecenoate  (cytosol)
   Genes: HGADJN_00210

91. Glycerophosphodiester phosphodiesterase (Glycerophosphoglycerol), EC 3.1.4.46
   H2O + Glycerophosphoglycerol -> H+ + Glycerol-3-phosphate + Glycerol  (cytosol)
   Genes: HGADJN_00655

92. Lysophospholipase L2 (2-acylglycerophosphoglycerol, n-C12:0), EC 3.1.1.5
   H2O + 2-Acyl-sn-glycero-3-phosphoglycerol dodecanoyl <-> H+ + ddca + Glycerophosphoglycerol  (cytosol)
   Genes: HGADJN_00210

93. Lysophospholipase L1 (2-acylglycerophosphoglycerol, n-C12:0) (periplasm), EC 3.1.1.5
   H2O + 1-Acyl-sn-glycero-3-phosphoglycerol dodecanoyl <-> H+ + ddca + Glycerophosphoglycerol  (cytosol)
   Genes: HGADJN_00210

94. Lysophospholipase L1 (2-acylglycerophosphoglycerol, n-C18:0) (periplasm), EC 3.1.1.5
   H2O + 1-Acyl-sn-glycero-3-phosphoglycerol octadecanoyl <-> H+ + ocdca + Glycerophosphoglycerol  (cytosol)
   Genes: HGADJN_00210

95. Lysophospholipase L2 (2-acylglycerophosphoglycerol, n-C18:0), EC 3.1.1.5
   H2O + 2-Acyl-sn-glycero-3-phosphoglycerol octadecanoyl <-> H+ + ocdca + Glycerophosphoglycerol  (cytosol)
   Genes: HGADJN_00210

96. Lysophospholipase L1 (2-acylglycerophosphoglycerol, n-C14:1) (periplasm), EC 3.1.1.5
   H2O + 1-Acyl-sn-glycero-3-phosphoglycerol tetradec-7-enoyl <-> H+ + Glycerophosphoglycerol + tetradecenoate  (cytosol)
   Genes: HGADJN_00210

97. Lysophospholipase L2 (2-acylglycerophosphoglycerol, n-C14:0), EC 3.1.1.5
   H2O + 2-Acyl-sn-glycero-3-phosphoglycerol tetradecanoyl <-> H+ + Glycerophosphoglycerol + Myristic acid  (cytosol)
   Genes: HGADJN_00210

98. Lysophospholipase L2 (2-acylglycerophosphoglycerol, n-C18:1), EC 3.1.1.5
   H2O + 2-Acyl-sn-glycero-3-phosphoglycerol octadec-11-enoyl <-> H+ + Glycerophosphoglycerol + octadecenoate  (cytosol)
   Genes: HGADJN_00210

99. Lysophospholipase L1 (2-acylglycerophosphoglycerol, n-C14:0) (periplasm), EC 3.1.1.5
   H2O + 1-Acyl-sn-glycero-3-phosphoglycerol tetradecanoyl <-> H+ + Glycerophosphoglycerol + Myristic acid  (cytosol)
   Genes: HGADJN_00210

100. Lysophospholipase L1 (2-acylglycerophosphoglycerol, n-C18:1) (periplasm), EC 3.1.1.5
   H2O + 1-Acyl-sn-glycero-3-phosphoglycerol octadec-11-enoyl <-> H+ + Glycerophosphoglycerol + octadecenoate  (cytosol)
   Genes: HGADJN_00210

101. Lysophospholipase L2 (2-acylglycerophosphoglycerol, n-C16:1), EC 3.1.1.5
   H2O + 2-Acyl-sn-glycero-3-phosphoglycerol hexadec-9-enoyl <-> H+ + Glycerophosphoglycerol + hexadecenoate  (cytosol)
   Genes: HGADJN_00210

102. fatty-acid--CoA ligase (hexadecenoate), peroxisomal
   ATP + CoA + hexadecenoate -> PPi + AMP + Hexadecenoyl-CoA  (cytosol)
   Genes: HGADJN_04245 or HGADJN_04565 or HGADJN_05205 or HGADJN_08000

103. fatty-acid--CoA ligase (octadecenoate)
   ATP + CoA + octadecenoate -> PPi + AMP + Octadecenoyl-CoA  (cytosol)
   Genes: HGADJN_04245 or HGADJN_04565 or HGADJN_05205 or HGADJN_08000